Glucosinolate biosynthesis in Escherichia coli P12b
Subsystem of Path2Models BMID000000142468, a genome-scale metabolic model of Escherichia coli P12b. It holds 3 reactions and 4 genes.
The model assigns no subsystems; reactions are grouped by the KEGG pathway of their KEGG reaction, so a group may be only a fragment of its pathway. Arrows are two-way because the pipeline did not curate directions.

1. L-Valine:2-oxoglutarate aminotransferase (MNXR32586_i), EC 2.6.1.42, 2.6.1.6
   3-methyl-2-oxobutanoate + L-glutamate <-> L-valine zwitterion + 2-oxoglutarate  (intracellular)
   Genes: P12B_c3900 or P12B_c2384 or P12B_c3701 or MetaCyc_GI9X_3975_MONOMER

2. L-Isoleucine:2-oxoglutarate aminotransferase (MNXR31743_i), EC 2.6.1.42, 2.6.1.67
   2-oxoglutarate + L-isoleucine zwitterion <-> (S)-3-methyl-2-oxovalerate + L-glutamate  (intracellular)
   Genes: P12B_c3900 or MetaCyc_GI9X_3975_MONOMER

3. L-Leucine:2-oxoglutarate aminotransferase (MNXR31792_i), EC 2.6.1.42, 2.6.1.6, 2.6.1.67
   4-methyl-2-oxopentanoate + L-glutamate <-> L-leucine zwitterion + 2-oxoglutarate  (intracellular)
   Genes: P12B_c3900 or MetaCyc_GI9X_3975_MONOMER

Genes: P12B_c3900, P12B_c2384, P12B_c3701, MetaCyc_GI9X_3975_MONOMER